iTM686_sbml3 (SystemsBioinformatics/cbmpy): Alanine, aspartate and glutamate metabolism
Organism: Synechocystis sp. PCC 6803
13 reactions and 12 genes.

1. aspartate 1-decarboxylase, EC 4.1.1.11
   H+ + L-Aspartate -> CO2 + beta-Alanine  (cytosol)
   Genes: sll0892

2. Aspartyl-tRNA synthetase, EC 6.1.1.12
   ATP + L-Aspartate + tRNA(Asp) -> Diphosphate + AMP + L-Aspartyl-tRNA(Asp)  (cytosol)
   Genes: slr1720

3. L-aspartate oxidase, EC 1.4.3.16, 1.4.3.2
   L-Aspartate + H2O + O2 -> Ammonium + Oxaloacetate + Hydrogen peroxide  (cytosol)

4. aspartate kinase, irreversible, EC 2.7.2.4
   ATP + L-Aspartate -> ADP + 4-Phospho-L-aspartate  (cytosol)
   Genes: slr0657

5. aspartate-semialdehyde dehydrogenase, irreversible, EC 1.2.1.11
   H+ + Nicotinamide adenine dinucleotide phosphate - reduced + 4-Phospho-L-aspartate -> Nicotinamide adenine dinucleotide phosphate + Phosphate + L-Aspartate 4-semialdehyde  (cytosol)
   Genes: slr0549

6. Asparaginyl-tRNA synthetase, EC 6.1.1.22
   ATP + L-Asparagine + tRNA(Asn) -> Diphosphate + AMP + L-Asparaginyl-tRNA(Asn)  (cytosol)
   Genes: sll0495

7. argininosuccinate synthase, EC 6.3.4.5
   ATP + L-Aspartate + L-Citrulline -> H+ + Diphosphate + AMP + N(omega)-(L-Arginino)succinate  (cytosol)
   Genes: slr0585

8. argininosuccinate lyase, EC 4.3.2.1
   N(omega)-(L-Arginino)succinate <-> Fumarate + L-Arginine  (cytosol)
   Genes: slr1133

9. L-alanine dehydrogenase, EC 1.4.1.1
   H+ + Nicotinamide adenine dinucleotide - reduced + Pyruvate + Ammonium -> Nicotinamide adenine dinucleotide + H2O + L-Alanine  (cytosol)
   Genes: sll1682

10. alanine racemase, EC 5.1.1.1
   L-Alanine <-> D-Alanine  (cytosol)
   Genes: slr0827

11. D-alanine-D-alanine ligase (reversible), EC 6.3.2.4
   ATP + 2 D-Alanine <-> ADP + H+ + Phosphate + D-Alanyl-D-alanine  (cytosol)
   Genes: slr1874

12. UDP-N-acetylmuramoyl-L-alanine synthetase, EC 6.3.2.8
   ATP + L-Alanine + UDP-N-acetylmuramate -> ADP + H+ + Phosphate + UDP-N-acetylmuramoyl-L-alanine  (cytosol)
   Genes: slr1423

13. Alanyl-tRNA synthetase, EC 6.1.1.7
   ATP + L-Alanine + tRNA(Ala) -> Diphosphate + AMP + L-Alanyl-tRNA(Ala)  (cytosol)
   Genes: sll0362

Genes: slr0827, sll0892, slr1720, slr0657, slr1423, slr0549, sll0362, sll0495, slr0585, sll1682, slr1874, slr1133